Pathway: Two-component system - Legionella pneumophila subsp. pneumophila LPE509
KEGG pathway lpu02020
Organism: Legionella pneumophila subsp. pneumophila LPE509 (Prokaryotes > Bacteria > other Gammaproteobacteria > Legionella)
Derived from the reference map by orthology, which does not show that the pathway is active here.
Class: Environmental Information Processing > Signal transduction

Two-component signal transduction systems enable bacteria to sense, respond, and adapt to changes in their environment or in their intracellular state. Each two-component system consists of a sensor protein-histidine kinase (HK) and a response regulator (RR). In the prototypical two-component pathway, the sensor HK phosphorylates its own conserved His residue in response to a signal(s) in the environment. Subsequently, the phosphoryl group of HK is transferred onto a specific Asp residue on the RR. The activated RR can then effect changes in cellular physiology, often by regulating gene expression. Two-component pathways thus often enable cells to sense and respond to stimuli by inducing changes in transcription.

## Interactions and regulation (reference wiring, genes placed by orthology)
D-Glucose 6-phosphate is linked to LPE509_00489 [uhpC] (relation type not given).
LPE509_01766 [cpxA] activates LPE509_01765 [cpxR] by phosphorylation.
LPE509_01765 [cpxR] induces expression of LPE509_01875 [degP].
LPE509_01011 [csrA] group (LPE509_01011 [csrA], LPE509_01074 [csrA], LPE509_01603 [csrA], LPE509_02190 [csrA], LPE509_02433 [csrA], LPE509_p00046 [csrA], LPE509_p00063 [csrA], LPE509_p00069 [csrA]) induces expression of LPE509_01278 [barA].
LPE509_01278 [barA] activates LPE509_00386 [uvrY] by phosphorylation.
Copper is linked to LPE509_02498 [cusS] (relation type not given).
LPE509_02498 [cusS] activates LPE509_02497 [cusR] by phosphorylation.
LPE509_02497 [cusR] induces expression of LPE509_01081 [cusC]/LPE509_02088 [cusC]/LPE509_02172 [cusC], LPE509_01082 [cusB]/LPE509_02087 [cusB]/LPE509_02171 [cusB] and LPE509_01083 [cusA]/LPE509_02086 [cusA]/LPE509_02170 [cusA].
L-Noradrenaline/L-Adrenaline activates LPE509_01917 [qseC].
LPE509_01917 [qseC] activates LPE509_01916 [qseB] by phosphorylation.
LPE509_01916 [qseB] induces expression of LPE509_01864 [fliC], LPE509_01407 [fliA] and LPE509_00773 [motA]/LPE509_01408 [motA].
Ubiquinone/Menaquinone/2-Demethylmenaquinone inhibits LPE509_p00071 [arcB].
LPE509_01993 [pilS] activates the complex of LPE509_01992 [pilR] + LPE509_02742 [rpoN] by phosphorylation.
The complex of LPE509_01992 [pilR] + LPE509_02742 [rpoN] induces expression of LPE509_01275 [pilA]/LPE509_01276 [pilA].
L-Noradrenaline/L-Adrenaline is linked to LPE509_01917 [qseC] (relation type not given).
LPE509_02361 [flrA] induces expression of LPE509_01427 [flrB].
LPE509_01427 [flrB] activates LPE509_01428 [flrC] by phosphorylation.
LPE509_02742 [rpoN] induces expression of LPE509_01427 [flrB].
LPE509_02303 [flgM] inhibits LPE509_01407 [fliA].

## Genes
LPE509_01766: Copper sensory histidine kinase CpxA [K07640; EC 2.7.13.3]
LPE509_01765: Copper-sensing two-component system response regulator CpxR [K07662]
LPE509_01875: HtrA protease/chaperone protein [K04771; EC 3.4.21.107]
LPE509_02498: Osmosensitive K+ channel histidine kinase KdpD [K07644; EC 2.7.13.3]
LPE509_02497: Two component response regulator [K07665]
LPE509_01081: Heavy metal RND efflux outer membrane protein, CzcC family [K07796]
LPE509_02088: Heavy metal RND efflux outer membrane protein, CzcC family [K07796]
LPE509_02172: Outer membrane efflux protein precursor [K07796]
LPE509_01082: putative Co/Zn/Cd efflux system membrane fusion protein [K07798]
LPE509_02087: putative Co/Zn/Cd efflux system membrane fusion protein [K07798]
LPE509_02171: putative Co/Zn/Cd efflux system membrane fusion protein [K07798]
LPE509_01083: Cobalt-zinc-cadmium resistance protein CzcA; Cation efflux system protein CusA [K07787]
LPE509_02086: Cobalt-zinc-cadmium resistance protein CzcA; Cation efflux system protein CusA [K07787]
LPE509_02170: Cobalt-zinc-cadmium resistance protein CzcA; Cation efflux system protein CusA [K07787]
LPE509_01917: Sensory histidine kinase QseC [K07645; EC 2.7.13.3]
LPE509_01916: Two-component system response regulator QseB [K07666]
LPE509_01864: Flagellin protein FlaB [K02406]
LPE509_01407: RNA polymerase sigma factor for flagellar operon [K02405]
LPE509_00773: Flagellar motor rotation protein MotA [K02556]
LPE509_01408: Flagellar motor rotation protein MotA [K02556]
LPE509_p00071: Aerobic respiration control sensor protein ArcB [K07648; EC 2.7.13.3]
LPE509_02812: Heme A synthase, cytochrome oxidase biogenesis protein Cox15-CtaA [K02259; EC 1.17.99.9]
LPE509_03246: Chromosomal replication initiator protein DnaA [K02313]
LPE509_00454: D-alanyl-D-alanine dipeptidase [K08641; EC 3.4.13.22]
LPE509_00615: D-alanyl-D-alanine dipeptidase [K08641; EC 3.4.13.22]
LPE509_00635: Triphosphoribosyl-dephospho-CoA synthetase [K05966; EC 2.4.2.52]
LPE509_00034: NAD-dependent malic enzyme [K00027; EC 1.1.1.38]
LPE509_01928: NAD-dependent malic enzyme [K00027; EC 1.1.1.38]
LPE509_00489: Hexose phosphate uptake regulatory protein UhpC [K07783]
LPE509_01278: BarA sensory histidine kinase (VarS GacS) [K07678; EC 2.7.13.3]
LPE509_00386: BarA-associated response regulator UvrY (GacA SirA) [K07689]
LPE509_01011: Carbon storage regulator [K03563]
LPE509_01074: Carbon storage regulator [K03563]
LPE509_01603: Carbon storage regulator CsrA [K03563]
LPE509_02190: Carbon storage regulator [K03563]
LPE509_02433: Carbon storage regulator [K03563]
LPE509_p00046: csrA [K03563]
LPE509_p00063: carbon storage regulator CsrA [K03563]
LPE509_p00069: Carbon storage regulator CsrA [K03563]
LPE509_00655: Beta-lactamase [K01467; EC 3.5.2.6]
LPE509_01471: [Protein-PII] uridylyltransferase [K00990; EC 2.7.7.59]
LPE509_00838: glutamine synthetase family protein [K01915; EC 6.3.1.2]
LPE509_01839: Glutamine synthetase type I [K01915; EC 6.3.1.2]
LPE509_01362: putative acyl-CoA thiolase [K00626; EC 2.3.1.9]
LPE509_01599: 3-ketoacyl-CoA thiolase [K00626; EC 2.3.1.9]
LPE509_00845: C4-dicarboxylate transport protein [K11103]
LPE509_01993: Signal transduction histidine kinase [K02668; EC 2.7.13.3]
LPE509_01992: Sigma-54 dependent transcriptional regulator [K02667]
LPE509_02742: hypothetical protein [K03092]
LPE509_01275: Type IV pilin PilA [K02650]
LPE509_01276: Type IV pilin PilA [K02650]
LPE509_02361: Flagellar regulatory protein FleQ [K10941]
LPE509_01427: Flagellar sensor histidine kinase FleS [K10942; EC 2.7.13.3]
LPE509_01428: Flagellar regulatory protein FleQ [K10943]
LPE509_00977: hypothetical protein [K10914]
LPE509_02984: Glutaminase [K01425; EC 3.5.1.2]
LPE509_00319: Ubiquinol-cytochrome C reductase iron-sulfur subunit [K00411; EC 7.1.1.8]
LPE509_00320: Ubiquinol--cytochrome c reductase, cytochrome B subunit [K00412]
LPE509_00321: ubiquinol cytochrome C oxidoreductase, cytochrome C1 subunit [K00413]
LPE509_01963: Cytochrome d ubiquinol oxidase subunit I [K00425; EC 7.1.1.7]
LPE509_03026: putative Cytochrome bd2, subunit I [K00425; EC 7.1.1.7]
LPE509_01962: Cytochrome d ubiquinol oxidase subunit II [K00426; EC 7.1.1.7]
LPE509_03025: putative Cytochrome bd2, subunit II [K00426; EC 7.1.1.7]
LPE509_00087: Outer membrane efflux family protein [K12340]
LPE509_02513: Type I secretion outer membrane protein, TolC precursor [K12340]
LPE509_01755: Transcription regulator protein, response regulator containing CheY-like receiver domain and HTH DNA-binding domain [K19666]
LPE509_02303: Negative regulator of flagellin synthesis [K02398]
